KBase model GCF_000092225.1: Transport, Inner Membrane
Organism: Tsukamurella paurometabola DSM 20162
27 reactions and 21 genes.
The model file names no subsystems; reactions are grouped by the subsystem or pathway that their identifiers have in BiGG, VMH, KEGG or MetaCyc, so a group may be only a fragment of its pathway.

reaction | equation | compartment | EC | gene rule | PMID
rxn10147_c0: Cob(1)alamin transport via ABC system | H2O [cytosol] + ATP [cytosol] + Cbl [extracellular space] => ADP [cytosol] + Phosphate [cytosol] + H+ [cytosol] + Cbl [cytosol] | several | 3.6.3.33 | TPAU_RS18880 and TPAU_RS11625 and TPAU_RS11620 | -
rxn05569_c0: D-glucosamine transport via PEP:Pyr PTS | Phosphoenolpyruvate [cytosol] + GLUM [extracellular space] <=> Pyruvate [cytosol] + D-Glucosamine phosphate [cytosol] | several | - | TPAU_RS00925 | -
rxn05560_c0: D-fructose transport via PEP:Pyr PTS | Phosphoenolpyruvate [cytosol] + D-Fructose [extracellular space] <=> Pyruvate [cytosol] + D-fructose-1-phosphate [cytosol] | several | - | TPAU_RS00940 and TPAU_RS00925 | -
rxn05617_c0: mannitol transport via PEP:Pyr PTS | Phosphoenolpyruvate [cytosol] + D-Mannitol [extracellular space] <=> Pyruvate [cytosol] + D-mannitol-1-phosphate [cytosol] | several | - | TPAU_RS00925 | -
rxn05607_c0: maltose transport via PEP:Pyr PTS | Phosphoenolpyruvate [cytosol] + Maltose [extracellular space] <=> Pyruvate [cytosol] + maltose-6-phosphate [cytosol] | several | - | TPAU_RS00925 | -
rxn05655_c0: sucrose transport via PEP:Pyr PTS | Phosphoenolpyruvate [cytosol] + Sucrose [extracellular space] <=> Pyruvate [cytosol] + 6-Phosphosucrose [cytosol] | several | - | TPAU_RS00925 | -
rxn05567_c0: Galactitol transport via PEP:Pyr PTS | Phosphoenolpyruvate [cytosol] + Dulcose [extracellular space] <=> Pyruvate [cytosol] + Galactitol 1-phosphate [cytosol] | several | - | TPAU_RS00925 | -
rxn05485_c0: N-Acetyl-D-glucosamine transport via PEP:Pyr PTS | Phosphoenolpyruvate [cytosol] + N-Acetyl-D-glucosamine [extracellular space] <=> Pyruvate [cytosol] + N-Acetyl-D-glucosamine 6-phosphate [cytosol] | several | - | TPAU_RS03930 and TPAU_RS00925 | -
rxn05501_c0: arbutin transport via PEP:Pyr PTS | Phosphoenolpyruvate [cytosol] + Ursin [extracellular space] <=> Pyruvate [cytosol] + Arbutin-6P [cytosol] | several | - | TPAU_RS00925 | -
rxn10184_c0: D-sorbitol transport via PEP:Pyr PTS | Phosphoenolpyruvate [cytosol] + Sorbitol [extracellular space] <=> Pyruvate [cytosol] + Sorbitol 6-phosphate [cytosol] | several | - | TPAU_RS00925 | -
rxn05610_c0: D-mannose transport via PEP:Pyr PTS | Phosphoenolpyruvate [cytosol] + D-Mannose [extracellular space] <=> Pyruvate [cytosol] + D-mannose-6-phosphate [cytosol] | several | - | TPAU_RS00925 | -
rxn05226_c0: D-glucose transport via PEP:Pyr PTS | D-Glucose [extracellular space] + Phosphoenolpyruvate [cytosol] <=> Pyruvate [cytosol] + D-glucose-6-phosphate [cytosol] | several | - | TPAU_RS00925 | -
rxn02005_c0: trehalose transport via PEP:Pyr PTS | Phosphoenolpyruvate [cytosol] + TRHL [extracellular space] <=> Pyruvate [cytosol] + Trehalose 6-phosphate [cytosol] | several | - | TPAU_RS00925 | -
rxn05158_c0: ATP phosphohydrolase (glycerol-3-phosphate-importing) | H2O [cytosol] + ATP [cytosol] + Glycerol-3-phosphate [extracellular space] => ADP [cytosol] + Phosphate [cytosol] + H+ [cytosol] + Glycerol-3-phosphate [cytosol] | several | 3.6.3.20, 7.6.2.j | TPAU_RS17640 or TPAU_RS17645 or TPAU_RS17650 or TPAU_RS17655 | -
rxn10131_c0: arginine/ornithine antiporter | L-Arginine [extracellular space] + Ornithine [cytosol] <=> L-Arginine [cytosol] + Ornithine [extracellular space] | several | - | TPAU_RS16365 | -
rxn05219_c0: nonpolar-amino-acid-transporting ATPase | H2O [cytosol] + ATP [cytosol] + L-Methionine [extracellular space] => ADP [cytosol] + Phosphate [cytosol] + L-Methionine [cytosol] + H+ [cytosol] | several | 3.6.3.22 | TPAU_RS08280 and TPAU_RS08290 | -
rxn05552_c0: ethanesulfonate transport via ABC system | H2O [cytosol] + ATP [cytosol] + ethanesulfonate [extracellular space] => ADP [cytosol] + Phosphate [cytosol] + H+ [cytosol] + ethanesulfonate [cytosol] | several | - | TPAU_RS14915 and TPAU_RS14910 | -
rxn05172_c0: ATP phosphohydrolase (taurine-importing) | H2O [cytosol] + ATP [cytosol] + Taurine [extracellular space] => ADP [cytosol] + Phosphate [cytosol] + H+ [cytosol] + Taurine [cytosol] | several | 3.6.3.36, 3.A.1.17.- | (TPAU_RS14915 and TPAU_RS14910) or TPAU_RS14905 | -
rxn05183_c0: D-methionine transport via ABC system | H2O [cytosol] + ATP [cytosol] + D-Methionine [extracellular space] => ADP [cytosol] + Phosphate [cytosol] + H+ [cytosol] + D-Methionine [cytosol] | several | 7.4.2.j | TPAU_RS08280 and TPAU_RS08290 | -
rxn05173_c0: L-arabinose transport via ABC system | H2O [cytosol] + ATP [cytosol] + L-Arabinose [extracellular space] => ADP [cytosol] + Phosphate [cytosol] + H+ [cytosol] + L-Arabinose [cytosol] | several | - | TPAU_RS21050 | -
rxn05594_c0: Isethionate transport via ABC system | H2O [cytosol] + ATP [cytosol] + Isethionate [extracellular space] => ADP [cytosol] + Phosphate [cytosol] + H+ [cytosol] + Isethionate [cytosol] | several | - | TPAU_RS14915 and TPAU_RS14910 | -
rxn05512_c0: butanesulfonate transport via ABC system | H2O [cytosol] + ATP [cytosol] + butanesulfonate [extracellular space] => ADP [cytosol] + Phosphate [cytosol] + H+ [cytosol] + butanesulfonate [cytosol] | several | - | TPAU_RS14915 and TPAU_RS14910 | -
rxn05618_c0: manganese transport in via proton symport | Mn2+ [extracellular space] + H+ [extracellular space] => Mn2+ [cytosol] + H+ [cytosol] | several | 2.A.55.-.- | TPAU_RS04245 | -
rxn05656_c0: sulfoacetate transport via ABC system | H2O [cytosol] + ATP [cytosol] + Sulfoacetate [extracellular space] => ADP [cytosol] + Phosphate [cytosol] + H+ [cytosol] + Sulfoacetate [cytosol] | several | - | TPAU_RS14915 and TPAU_RS14910 | -
rxn05621_c0: methanesulfonate transport via ABC system | H2O [cytosol] + ATP [cytosol] + methanesulfonate [extracellular space] => ADP [cytosol] + Phosphate [cytosol] + H+ [cytosol] + methanesulfonate [cytosol] | several | - | TPAU_RS14915 and TPAU_RS14910 | -
rxn05155_c0: ATP phosphohydrolase (polar-amino-acid-importing) | H2O [cytosol] + ATP [cytosol] + L-Glutamine [extracellular space] => ADP [cytosol] + Phosphate [cytosol] + L-Glutamine [cytosol] + H+ [cytosol] | several | 3.6.3.21, 7.4.2.1 | TPAU_RS18775 and TPAU_RS09950 | -
rxn05177_c0: thiamine transport via ABC system | H2O [cytosol] + ATP [cytosol] + Thiamin [extracellular space] => ADP [cytosol] + Phosphate [cytosol] + H+ [cytosol] + Thiamin [cytosol] | several | 7.6.2.p | TPAU_RS15290 | -